One subsystem of iCN718 strain model 470.1765, a genome-scale metabolic model of Acinetobacter baumannii strain 470.1765: 6 reactions and 5 genes.

1. 8-amino-7-oxononanoate synthase, EC 2.3.1.47
   L-Alanine + H+ + Pimeloyl-CoA ⇌ 8-Amino-7-oxononanoate + CO2 + CoA  (cytosol)
   Genes: ABAYE3003

2. Adenosylmethionine-8-amino-7-oxononanoate transaminase, EC 2.6.1.62
   8-Amino-7-oxononanoate + S-Adenosyl-L-methionine ⇌ S-Adenosyl-4-methylthio-2-oxobutanoate + 7,8-Diaminononanoate  (cytosol)
   Genes: ABAYE3004

3. Dethiobiotin synthase, EC 6.3.3.3
   ATP C10H12N5O13P3 + CO2 + 7,8-Diaminononanoate → ADP C10H12N5O10P2 + Dethiobiotin + 3 H+ + Phosphate  (cytosol)
   Genes: ABAYE3001

4. Biotin synthase, EC 2.8.1.6
   Dethiobiotin + 2 Sulfur → Biotin + Hydrogen sulfide  (cytosol)
   Genes: ABAYE2129

5. Biotin acetyl CoA carboxylase ligase, EC 6.2.1.11, 6.3.4.10, 6.3.4.11
   ATP C10H12N5O13P3 + Biotin + H+ → Biotinyl 5 AMP C20H27N7O9PS + Diphosphate  (cytosol)
   Genes: ABAYE3015

6. BACCL2
   Apo carboxylase + Biotinyl 5 AMP C20H27N7O9PS + Holo carboxylase → AMP C10H12N5O7P  (cytosol)
   Genes: ABAYE3015

Subsystem: Biotin metabolism